Retinol metabolism in an organism or community that the file does not name
Subsystem of S64_minglc_871_04-11-2021 (andreas-wagner-uzh/community-assembly-2022), a genome-scale metabolic model of an organism or community that the file does not name. It holds 4 reactions.
The model file names no subsystems; reactions are grouped by the subsystem or pathway that their identifiers have in BiGG, VMH, KEGG or MetaCyc, so a group may be only a fragment of its pathway.

- H2O + Retinol palmitate => hdca + Retinol in the cytosol. Retinyl-palmitate palmitohydrolase, no gene assigned.
- NAD + Retinol <=> NADH + H+ + Retinal in the cytosol. Retinol:NAD+ oxidoreductase, no gene assigned.
- NADP + 9-cis-Retinol <=> NADPH + H+ + 9-cis-Retinal in the cytosol. rxn11894, no gene assigned.
- NAD + 11-cis-Retinol <=> NADH + H+ + 11-cis-Retinal in the cytosol. 11-cis-Retinol:NAD+ oxidoreductase, no gene assigned.